Pathway: Metabolic pathways - Prochlorococcus marinus subsp. pastoris CCMP1986 (part 3 of 5)
KEGG pathway pmm01100
Organism: Prochlorococcus marinus subsp. pastoris CCMP1986 (Prokaryotes > Bacteria > Cyanobacteriota > Prochlorococcus)
The steps and any description are KEGG's general ones. This genome's genes are matched to them by orthology.

## Phylloquinone biosynthesis, chorismate (+ phytyl-PP) => phylloquinol (module M00932, partly present)
Step 6: 2-Succinylbenzoyl-CoA <=> 1,4-Dihydroxy-2-naphthoyl-CoA. 2-Succinylbenzoyl-CoA <=> 1,4-Dihydroxy-2-naphthoyl-CoA + H2O (R07263, EC 4.1.3.36). Catalysed by naphthoate synthase: menB (PMM0608).
Step 7: 1,4-Dihydroxy-2-naphthoyl-CoA <=> 1,4-Dihydroxy-2-naphthoate. 1,4-Dihydroxy-2-naphthoyl-CoA + H2O <=> 1,4-Dihydroxy-2-naphthoate + CoA (R07262, EC 3.1.2.28). Catalysed by 1,4-dihydroxy-2-naphthoyl-CoA hydrolase: PMM0173.
Step 8: 1,4-Dihydroxy-2-naphthoate <=> 2-Carboxy-1,4-naphthoquinone. Reaction R12254. No gene is listed for this step.
Step 9: 2-Carboxy-1,4-naphthoquinone + Phytyl diphosphate <=> 2-Phytyl-1,4-naphthoquinone. Phytyl diphosphate + 2-Carboxy-1,4-naphthoquinone <=> 2-Phytyl-1,4-naphthoquinone + Diphosphate + CO2 (R12255, EC 2.5.1.130). Catalysed by 2-carboxy-1,4-naphthoquinone phytyltransferase: menA (PMM0176).
Step 10: 2-Phytyl-1,4-naphthoquinone <=> Demethylphylloquinol. 2-Phytyl-1,4-naphthoquinone + NADPH + H+ <=> Demethylphylloquinol + NADP+ (R11061, EC 1.6.5.12). Catalysed by demethylphylloquinone reductase: PMM0082.
Step 11: Demethylphylloquinol <=> Phylloquinol. Demethylphylloquinol + S-Adenosyl-L-methionine <=> Phylloquinol + S-Adenosyl-L-homocysteine (R04994, EC 2.1.1.329). Catalysed by demethylphylloquinol methyltransferase: PMM0431.

## Cobalamin biosynthesis, aerobic, uroporphyrinogen III => precorrin 2 => cobyrinate a,c-diamide (module M00925, partly present)
Step 1: Uroporphyrinogen III <=> Precorrin 2. Reaction R03194 (cobA), as in step 1 of module M00924.
Step 2: Precorrin 2 <=> Precorrin 3A. S-Adenosyl-L-methionine + Precorrin 2 <=> S-Adenosyl-L-homocysteine + Precorrin 3A + H+ (R03948, EC 2.1.1.130). Catalysed by precorrin-2/cobalt-factor-2 C20-methyltransferase: cobI_cbiL.
Step 3: Precorrin 3A <=> Precorrin 3B. Reaction R05217. No gene is listed for this step.
Step 4: Precorrin 3B <=> Precorrin 4. S-Adenosyl-L-methionine + Precorrin 3B <=> S-Adenosyl-L-homocysteine + Precorrin 4 (R05180, EC 2.1.1.131). Catalysed by cobalt-precorrin 5A hydrolase / cobalt-factor III methyltransferase / precorrin-3B C17-methyltransferase: cbiG_cobJ_fusion.
Step 5: Precorrin 4 <=> Precorrin 5. S-Adenosyl-L-methionine + Precorrin 4 <=> S-Adenosyl-L-homocysteine + Precorrin 5 (R05181, EC 2.1.1.133). Catalysed by precorrin-4/cobalt-precorrin-4 C11-methyltransferase: cobM.
Step 6: Precorrin 5 <=> Precorrin 6X. Reaction R05219. No gene is listed for this step.
Step 7: Precorrin 6X <=> Precorrin 6Y. Precorrin 6Y + NADP+ <=> Precorrin 6X + NADPH + H+ (R05150, EC 1.3.1.54). Catalysed by precorrin-6A/cobalt-precorrin-6A reductase: PMM0503.
Step 8: Precorrin 6Y <=> Precorrin 8X. 2 S-Adenosyl-L-methionine + Precorrin 6Y <=> 2 S-Adenosyl-L-homocysteine + Precorrin 8X + CO2 (R05149, EC 2.1.1.132). Catalysed by precorrin-6B C5,15-methyltransferase / cobalt-precorrin-6B C5,C15-methyltransferase: cobL.
Step 9: Precorrin 8X <=> Hydrogenobyrinate (R05177, EC 5.4.99.61). Catalysed by precorrin-8X/cobalt-precorrin-8 methylmutase: cobH.
Step 10: Hydrogenobyrinate <=> Hydrogenobyrinate a,c diamide. Hydrogenobyrinate + 2 L-Glutamine + 2 ATP + 2 H2O <=> Hydrogenobyrinate a,c diamide + 2 Orthophosphate + 2 L-Glutamate + 2 ADP (R05224, EC 6.3.5.9). Catalysed by cobyrinic acid a,c-diamide synthase: cbiA.
Step 11: Hydrogenobyrinate a,c diamide <=> Cob(II)yrinate a,c diamide. Hydrogenobyrinate a,c diamide + Cobalt ion + ATP + H2O <=> Cob(II)yrinate a,c diamide + Orthophosphate + ADP + H+ (R05227, EC 6.6.1.2). Catalysed by cobaltochelatase CobN: CobN (PMM0879).

## Riboflavin biosynthesis, plants and bacteria, GTP => riboflavin/FMN/FAD (module M00125, partly present)
Step 1: GTP <=> 2,5-Diamino-6-(5-phospho-D-ribosylamino)pyrimidin-4(3H)-one. GTP + 4 H2O <=> Formate + 2,5-Diamino-6-(5-phospho-D-ribosylamino)pyrimidin-4(3H)-one + 2 Orthophosphate (R00425, EC 3.5.4.25). Catalysed by 3,4-dihydroxy 2-butanone 4-phosphate synthase / GTP cyclohydrolase II: ribA_ribB (PMM0893).
Step 2: 2,5-Diamino-6-(5-phospho-D-ribosylamino)pyrimidin-4(3H)-one <=> 5-Amino-6-(5'-phosphoribosylamino)uracil. 2,5-Diamino-6-(5-phospho-D-ribosylamino)pyrimidin-4(3H)-one + H2O <=> 5-Amino-6-(5'-phosphoribosylamino)uracil + Ammonia (R03459, EC 3.5.4.26). Catalysed by diaminohydroxyphosphoribosylaminopyrimidine deaminase / 5-amino-6-(5-phosphoribosylamino)uracil reductase: ribD (PMM1265).
Step 3: 5-Amino-6-(5'-phosphoribosylamino)uracil <=> 5-Amino-6-(5'-phospho-D-ribitylamino)uracil. 5-Amino-6-(5'-phospho-D-ribitylamino)uracil + NADP+ <=> 5-Amino-6-(5'-phosphoribosylamino)uracil + NADPH + H+ (R03458, EC 1.1.1.193). Catalysed by diaminohydroxyphosphoribosylaminopyrimidine deaminase / 5-amino-6-(5-phosphoribosylamino)uracil reductase: ribD.
Step 4: 5-Amino-6-(5'-phospho-D-ribitylamino)uracil <=> 5-Amino-6-(1-D-ribitylamino)uracil. Reaction R07280. No gene is listed for this step.
Step 5: New starting compound: D-Ribulose 5-phosphate <=> L-3,4-Dihydroxybutan-2-one 4-phosphate. D-Ribulose 5-phosphate <=> L-3,4-Dihydroxybutan-2-one 4-phosphate + Formate (R07281, EC 4.1.99.12). Catalysed by 3,4-dihydroxy 2-butanone 4-phosphate synthase / GTP cyclohydrolase II: ribA_ribB.
Step 6: 5-Amino-6-(1-D-ribitylamino)uracil + L-3,4-Dihydroxybutan-2-one 4-phosphate <=> 6,7-Dimethyl-8-(D-ribityl)lumazine. 5-Amino-6-(1-D-ribitylamino)uracil + L-3,4-Dihydroxybutan-2-one 4-phosphate <=> 6,7-Dimethyl-8-(D-ribityl)lumazine + 2 H2O + Orthophosphate (R04457, EC 2.5.1.78). Catalysed by 6,7-dimethyl-8-ribityllumazine synthase: ribH (PMM1643).
Step 7: 6,7-Dimethyl-8-(D-ribityl)lumazine <=> Riboflavin. 2 6,7-Dimethyl-8-(D-ribityl)lumazine <=> Riboflavin + 5-Amino-6-(1-D-ribitylamino)uracil (R00066, EC 2.5.1.9). Catalysed by riboflavin synthase: ribE (PMM0442).
Step 8: Riboflavin <=> FMN. ATP + Riboflavin <=> ADP + FMN (R00549, EC 2.7.1.26). Catalysed by riboflavin kinase / FMN adenylyltransferase: ribF (PMM1273).
Step 9: FMN <=> FAD. ATP + FMN <=> Diphosphate + FAD (R00161, EC 2.7.7.2). Catalysed by riboflavin kinase / FMN adenylyltransferase: ribF.

## Methionine biosynthesis, aspartate => homoserine => methionine (module M00017, partly present)
Step 1: L-Aspartate <=> 4-Phospho-L-aspartate. Reaction R00480 (lysC), as in step 1 of module M00527.
Step 2: 4-Phospho-L-aspartate <=> L-Aspartate 4-semialdehyde. Reaction R02291 (asd), as in step 2 of module M00527.
Step 3: L-Aspartate 4-semialdehyde <=> L-Homoserine. Reaction R01773 (thrA), as in step 3 of module M00018. Alternatively: Reaction R01775 (thrA), as in step 3 of module M00018.
Step 4: L-Homoserine <=> O-Succinyl-L-homoserine. Succinyl-CoA + L-Homoserine <=> CoA + O-Succinyl-L-homoserine (R01777, EC 2.3.1.46). Catalysed by homoserine O-succinyltransferase/O-acetyltransferase: metA (PMM0643).
Step 5: O-Succinyl-L-homoserine <=> L-Cystathionine. O-Succinyl-L-homoserine + L-Cysteine <=> L-Cystathionine + Succinate (R03260, EC 2.5.1.48). Catalysed by cystathionine gamma-synthase: PMM0408.
Step 6: From the product of step 3: L-Homoserine <=> O-Phospho-L-homoserine. Reaction R01771 (thrB), as in step 4 of module M00018.
Step 7: O-Phospho-L-homoserine <=> L-Cystathionine. Reaction R13363. No gene is listed for this step.
Step 8: L-Cystathionine <=> L-Homocysteine. Reaction R01286. No gene is listed for this step.
Step 9: L-Homocysteine <=> L-Methionine. 5-Methyltetrahydrofolate + L-Homocysteine <=> Tetrahydrofolate + L-Methionine (R00946, EC 2.1.1.13). Catalysed by 5-methyltetrahydrofolate--homocysteine methyltransferase: metH (PMM0877).

## Cobalamin biosynthesis, cobyrinate a,c-diamide => cobalamin (module M00122, partly present)
Step 1: Cob(II)yrinate a,c diamide <=> Adenosyl cobyrinate a,c diamide. 2 ATP + 2 Cob(II)yrinate a,c diamide + [Reduced NADPH---hemoprotein reductase] <=> 2 Triphosphate + 2 Adenosyl cobyrinate a,c diamide + [Oxidized NADPH---hemoprotein reductase] (R12184, EC 2.5.1.17). Catalysed by cob(I)alamin adenosyltransferase: PMM0245; cob(I)alamin adenosyltransferase: cobO (PMM0523), PMM1570.
Step 2: Adenosyl cobyrinate a,c diamide <=> Adenosyl cobyrinate hexaamide. Adenosyl cobyrinate a,c diamide + 4 L-Glutamine + 4 ATP + 4 H2O <=> Adenosyl cobyrinate hexaamide + 4 L-Glutamate + 4 Orthophosphate + 4 ADP (R05225, EC 6.3.5.10). Catalysed by adenosylcobyric acid synthase: cobB (PMM1160).
Step 3: Adenosyl cobyrinate hexaamide <=> Adenosyl cobinamide. ATP + Adenosyl cobyrinate hexaamide + (R)-1-Aminopropan-2-ol <=> ADP + Orthophosphate + Adenosyl cobinamide (R07302, EC 6.3.1.10). Catalysed by adenosylcobinamide-phosphate synthase: cobD (PMM1316).
Step 4: Adenosyl cobinamide <=> Adenosyl cobinamide phosphate. Adenosyl cobinamide + ATP <=> Adenosyl cobinamide phosphate + ADP (R05221, EC 2.7.1.156). Catalysed by adenosylcobinamide kinase / adenosylcobinamide-phosphate guanylyltransferase: cobU_cobP (PMM0863). Alternatively: Adenosyl cobinamide + GTP <=> Adenosyl cobinamide phosphate + GDP (R06558, EC 2.7.1.156). Catalysed by adenosylcobinamide kinase / adenosylcobinamide-phosphate guanylyltransferase: cobU_cobP.
Alternative to steps 3-4: Adenosyl cobyrinate hexaamide <=> Adenosyl cobinamide phosphate. Adenosyl cobyrinate hexaamide + D-1-Aminopropan-2-ol O-phosphate + ATP <=> Adenosyl cobinamide phosphate + ADP + Orthophosphate (R06529, EC 6.3.1.10). Catalysed by adenosylcobinamide-phosphate synthase: cobD.
Step 5: Adenosyl cobinamide phosphate <=> Adenosine-GDP-cobinamide. Adenosyl cobinamide phosphate + GTP <=> Adenosine-GDP-cobinamide + Diphosphate (R05222, EC 2.7.7.62). Catalysed by adenosylcobinamide kinase / adenosylcobinamide-phosphate guanylyltransferase: cobU_cobP.
Step 6: New starting compound: Dimethylbenzimidazole <=> N1-(5-Phospho-alpha-D-ribosyl)-5,6-dimethylbenzimidazole. Reaction R04148. No gene is listed for this step.
Step 7: N1-(5-Phospho-alpha-D-ribosyl)-5,6-dimethylbenzimidazole <=> alpha-Ribazole. Reaction R04594. No gene is listed for this step.
Step 8: Adenosine-GDP-cobinamide + alpha-Ribazole <=> Cobamide coenzyme. Cobamide coenzyme + GMP <=> Adenosine-GDP-cobinamide + alpha-Ribazole (R05223, EC 2.7.8.26). Catalysed by adenosylcobinamide-GDP ribazoletransferase: CobS (PMM0270).

## C5 isoprenoid biosynthesis, non-mevalonate pathway (module M00096, partly present)
Step 1: D-Glyceraldehyde 3-phosphate + Pyruvate <=> 1-Deoxy-D-xylulose 5-phosphate. Pyruvate + D-Glyceraldehyde 3-phosphate <=> 1-Deoxy-D-xylulose 5-phosphate + CO2 (R05636, EC 2.2.1.7). Catalysed by 1-deoxy-D-xylulose-5-phosphate synthase: Dxs (PMM0907).
Step 2: 1-Deoxy-D-xylulose 5-phosphate <=> 2-C-Methyl-D-erythritol 4-phosphate. 2-C-Methyl-D-erythritol 4-phosphate + NADP+ <=> 1-Deoxy-D-xylulose 5-phosphate + NADPH + H+ (R05688, EC 1.1.1.267). Catalysed by 1-deoxy-D-xylulose-5-phosphate reductoisomerase: dxr (PMM1142).
Step 3: 2-C-Methyl-D-erythritol 4-phosphate <=> 4-(Cytidine 5'-diphospho)-2-C-methyl-D-erythritol. 2-C-Methyl-D-erythritol 4-phosphate + CTP <=> 4-(Cytidine 5'-diphospho)-2-C-methyl-D-erythritol + Diphosphate (R05633, EC 2.7.7.60). Catalysed by 2-C-methyl-D-erythritol 4-phosphate cytidylyltransferase: ispD (PMM0454).
Step 4: 4-(Cytidine 5'-diphospho)-2-C-methyl-D-erythritol <=> 2-Phospho-4-(cytidine 5'-diphospho)-2-C-methyl-D-erythritol. 4-(Cytidine 5'-diphospho)-2-C-methyl-D-erythritol + ATP <=> 2-Phospho-4-(cytidine 5'-diphospho)-2-C-methyl-D-erythritol + ADP (R05634, EC 2.7.1.148). Catalysed by 4-diphosphocytidyl-2-C-methyl-D-erythritol kinase: ispE (PMM0932).
Step 5: 2-Phospho-4-(cytidine 5'-diphospho)-2-C-methyl-D-erythritol <=> 2-C-Methyl-D-erythritol 2,4-cyclodiphosphate. 2-Phospho-4-(cytidine 5'-diphospho)-2-C-methyl-D-erythritol <=> 2-C-Methyl-D-erythritol 2,4-cyclodiphosphate + CMP (R05637, EC 4.6.1.12). Catalysed by 2-C-methyl-D-erythritol 2,4-cyclodiphosphate synthase: PMM1280.
Step 6: 2-C-Methyl-D-erythritol 2,4-cyclodiphosphate <=> 1-Hydroxy-2-methyl-2-butenyl 4-diphosphate. 2-C-Methyl-D-erythritol 2,4-cyclodiphosphate + 2 Reduced ferredoxin <=> 1-Hydroxy-2-methyl-2-butenyl 4-diphosphate + H2O + 2 Oxidized ferredoxin (R08689, EC 1.17.7.1). Catalysed by (E)-4-hydroxy-3-methylbut-2-enyl-diphosphate synthase: gcpE (PMM0676). Alternatively: 1-Hydroxy-2-methyl-2-butenyl 4-diphosphate + H2O + Oxidized flavodoxin <=> 2-C-Methyl-D-erythritol 2,4-cyclodiphosphate + Reduced flavodoxin (R10859, EC 1.17.7.3). Catalysed by (E)-4-hydroxy-3-methylbut-2-enyl-diphosphate synthase: gcpE.
Step 7: 1-Hydroxy-2-methyl-2-butenyl 4-diphosphate <=> Isopentenyl diphosphate. 1-Hydroxy-2-methyl-2-butenyl 4-diphosphate + 2 Reduced ferredoxin + 2 H+ <=> Isopentenyl diphosphate + 2 Oxidized ferredoxin + H2O (R05884, EC 1.17.7.4). Catalysed by 4-hydroxy-3-methylbut-2-en-1-yl diphosphate reductase: lytB (PMM0264).
Step 8: Isopentenyl diphosphate <=> Dimethylallyl diphosphate. Reaction R01123. No gene is listed for this step.

## Photorespiration (module M00532, partly present)
Step 1: D-Ribulose 1,5-bisphosphate <=> 2-Phosphoglycolate + 3-Phospho-D-glycerate. D-Ribulose 1,5-bisphosphate + Oxygen <=> 3-Phospho-D-glycerate + 2-Phosphoglycolate (R03140, EC 4.1.1.39). Catalysed by ribulose-bisphosphate carboxylase large chain: rbcL; ribulose-bisphosphate carboxylase small chain: rbcS.
Step 2: 2-Phosphoglycolate <=> Glycolate. Reaction R01334. No gene is listed for this step.
Step 3: Glycolate + Oxygen <=> Glyoxylate + Hydrogen peroxide. Reaction R00475. No gene is listed for this step.
Step 4: Hydrogen peroxide => Oxygen. Reaction R00009. No gene is listed for this step.
Step 5: From the product of step 3: Glyoxylate + L-Glutamate <=> 2-Oxoglutarate + Glycine. Glycine + 2-Oxoglutarate <=> Glyoxylate + L-Glutamate (R00372, EC 2.6.1.44). Catalysed by alanine-glyoxylate transaminase / serine-glyoxylate transaminase / serine-pyruvate transaminase: spt (PMM0919).
Alternative to step 5: Glyoxylate <=> Glycine. L-Alanine + Glyoxylate <=> Pyruvate + Glycine (R00369, EC 2.6.1.44). Catalysed by alanine-glyoxylate transaminase / serine-glyoxylate transaminase / serine-pyruvate transaminase: spt.
Step 6: Glycine <=> L-Serine. 5,10-Methylenetetrahydrofolate + Glycine + H2O <=> Tetrahydrofolate + L-Serine (R00945, EC 2.1.2.1). Catalysed by glycine hydroxymethyltransferase: glyA (PMM0258).
Step 7: L-Serine + Glyoxylate <=> Hydroxypyruvate + Glycine (R00588, EC 2.6.1.45). Catalysed by alanine-glyoxylate transaminase / serine-glyoxylate transaminase / serine-pyruvate transaminase: spt.
Step 8: Hydroxypyruvate <=> D-Glycerate. Reaction R01388 or R01392. No gene is listed for this step.
Step 9: D-Glycerate <=> 3-Phospho-D-glycerate. ATP + D-Glycerate <=> ADP + 3-Phospho-D-glycerate (R01514, EC 2.7.1.31). Catalysed by D-glycerate 3-kinase: PMM0959.
Step 10: From the product of step 7: Glycine <=> Ammonia. Reaction R01221 (gcvP, lpdA, gcvT, gcsH), as in step 4 of module M00621.

## Shikimate pathway, phosphoenolpyruvate + erythrose-4P => chorismate (module M00022, partly present)
Step 1: Phosphoenolpyruvate + D-Erythrose 4-phosphate <=> 2-Dehydro-3-deoxy-D-arabino-heptonate 7-phosphate. Phosphoenolpyruvate + D-Erythrose 4-phosphate + H2O <=> 2-Dehydro-3-deoxy-D-arabino-heptonate 7-phosphate + Orthophosphate (R01826, EC 2.5.1.54). Catalysed by 3-deoxy-7-phosphoheptulonate synthase: aroF (PMM1699).
Step 2: 2-Dehydro-3-deoxy-D-arabino-heptonate 7-phosphate <=> 3-Dehydroquinate. 2-Dehydro-3-deoxy-D-arabino-heptonate 7-phosphate <=> 3-Dehydroquinate + Orthophosphate (R03083, EC 4.2.3.4). Catalysed by 3-dehydroquinate synthase: aroB (PMM0682).
Step 3: 3-Dehydroquinate <=> 3-Dehydroshikimate. 3-Dehydroquinate <=> 3-Dehydroshikimate + H2O (R03084, EC 4.2.1.10). Catalysed by 3-dehydroquinate dehydratase II: aroD (PMM0387).
Step 4: 3-Dehydroshikimate <=> Shikimate. Reaction R02413. No gene is listed for this step.
Step 5: Shikimate <=> Shikimate 3-phosphate. ATP + Shikimate <=> ADP + Shikimate 3-phosphate (R02412, EC 2.7.1.71). Catalysed by shikimate kinase: aroK (PMM0107).
Step 6: Shikimate 3-phosphate <=> 5-O-(1-Carboxyvinyl)-3-phosphoshikimate. Phosphoenolpyruvate + Shikimate 3-phosphate <=> Orthophosphate + 5-O-(1-Carboxyvinyl)-3-phosphoshikimate (R03460, EC 2.5.1.19). Catalysed by 3-phosphoshikimate 1-carboxyvinyltransferase: aroA (PMM0613).
Step 7: 5-O-(1-Carboxyvinyl)-3-phosphoshikimate <=> Chorismate. 5-O-(1-Carboxyvinyl)-3-phosphoshikimate <=> Chorismate + Orthophosphate (R01714, EC 4.2.3.5). Catalysed by chorismate synthase: aroC (PMM0224).

## Tryptophan biosynthesis, chorismate => tryptophan (module M00023, partly present)
Step 1: Chorismate <=> Anthranilate. Chorismate + Ammonia <=> Anthranilate + Pyruvate + H2O (R00985, EC 4.1.3.27). Catalysed by anthranilate synthase component I: trpE (PMM1577). Alternatively: Chorismate + L-Glutamine <=> Anthranilate + Pyruvate + L-Glutamate (R00986, EC 4.1.3.27). Catalysed by anthranilate synthase component I: trpE.
Step 2: Anthranilate <=> N-(5-Phospho-D-ribosyl)anthranilate. N-(5-Phospho-D-ribosyl)anthranilate + Diphosphate <=> Anthranilate + 5-Phospho-alpha-D-ribose 1-diphosphate (R01073, EC 2.4.2.18). Catalysed by anthranilate phosphoribosyltransferase: trpD_G (PMM0952).
Step 3: N-(5-Phospho-D-ribosyl)anthranilate <=> 1-(2-Carboxyphenylamino)-1-deoxy-D-ribulose 5-phosphate (R03509, EC 5.3.1.24). Catalysed by phosphoribosylanthranilate isomerase: trpF (PMM0537).
Step 4: 1-(2-Carboxyphenylamino)-1-deoxy-D-ribulose 5-phosphate <=> Indoleglycerol phosphate. 1-(2-Carboxyphenylamino)-1-deoxy-D-ribulose 5-phosphate <=> Indoleglycerol phosphate + CO2 + H2O (R03508, EC 4.1.1.48). Catalysed by indole-3-glycerol phosphate synthase: trpC (PMM1297).
Step 5: Indoleglycerol phosphate <=> L-Tryptophan. L-Serine + Indoleglycerol phosphate <=> L-Tryptophan + D-Glyceraldehyde 3-phosphate + H2O (R02722, EC 4.2.1.20). Catalysed by tryptophan synthase alpha chain: trpA (PMM0572); tryptophan synthase beta chain: trpB (PMM0164).

## De novo pyrimidine biosynthesis, glutamine (+ PRPP) => UMP (module M00051, partly present)
Step 1: L-Glutamine <=> Carbamoyl phosphate. 2 ATP + L-Glutamine + HCO3- + H2O <=> 2 ADP + Orthophosphate + L-Glutamate + Carbamoyl phosphate (R00575, EC 6.3.5.5). Catalysed by carbamoyl-phosphate synthase large subunit: carB (PMM0825); carbamoyl-phosphate synthase small subunit: carA (PMM0951).
Step 2: Carbamoyl phosphate <=> N-Carbamoyl-L-aspartate. Carbamoyl phosphate + L-Aspartate <=> Orthophosphate + N-Carbamoyl-L-aspartate (R01397, EC 2.1.3.2). Catalysed by aspartate carbamoyltransferase catalytic subunit: pyrB (PMM0233).
Step 3: N-Carbamoyl-L-aspartate <=> (S)-Dihydroorotate. (S)-Dihydroorotate + H2O <=> N-Carbamoyl-L-aspartate (R01993, EC 3.5.2.3). Catalysed by dihydroorotase: PMM0514, pyrC (PMM0569).
Step 4: (S)-Dihydroorotate <=> Orotate. (S)-Dihydroorotate + Quinone <=> Orotate + Hydroquinone (R01868, EC 1.3.5.2). Catalysed by dihydroorotate dehydrogenase: pyrD (PMM0199).
Step 5: Orotate + 5-Phospho-alpha-D-ribose 1-diphosphate <=> Orotidine 5'-phosphate. Orotidine 5'-phosphate + Diphosphate <=> Orotate + 5-Phospho-alpha-D-ribose 1-diphosphate (R01870, EC 2.4.2.10). Catalysed by orotate phosphoribosyltransferase: pyrE (PMM0275).
Step 6: Orotidine 5'-phosphate <=> UMP. Orotidine 5'-phosphate <=> UMP + CO2 (R00965, EC 4.1.1.23). Catalysed by orotidine-5'-phosphate decarboxylase: pyrF (PMM1328).

## Thiamine biosynthesis, prokaryotes, AIR (+ DXP/glycine) => TMP/TPP (module M00895, partly present)
Step 1: Sulfur-carrier protein <=> Adenylyl-[sulfur-carrier protein]. Reaction R07459. No gene is listed for this step.
Step 2: Adenylyl-[sulfur-carrier protein] <=> Thiocarboxy-[sulfur-carrier protein]. Reaction R07461. No gene is listed for this step.
Step 3: New starting compound: Glycine <=> Iminoglycine. Glycine + Oxygen <=> Iminoglycine + Hydrogen peroxide (R07463, EC 1.4.3.19). Catalysed by glycine oxidase: thiO (PMM0047).
Step 4: 1-Deoxy-D-xylulose 5-phosphate + Iminoglycine + Thiocarboxy-[sulfur-carrier protein] <=> 2-[(2R,5Z)-2-Carboxy-4-methylthiazol-5(2H)-ylidene]ethyl phosphate. 1-Deoxy-D-xylulose 5-phosphate + Iminoglycine + Thiocarboxy-[sulfur-carrier protein] <=> 2-[(2R,5Z)-2-Carboxy-4-methylthiazol-5(2H)-ylidene]ethyl phosphate + Sulfur-carrier protein + 2 H2O (R10247, EC 2.8.1.10). Catalysed by thiazole synthase: thiG (PMM1664).
Step 5: 2-[(2R,5Z)-2-Carboxy-4-methylthiazol-5(2H)-ylidene]ethyl phosphate <=> 2-(2-Carboxy-4-methylthiazol-5-yl)ethyl phosphate. Reaction R09977. No gene is listed for this step.
Step 6: New starting compound: Aminoimidazole ribotide <=> 4-Amino-2-methyl-5-(phosphooxymethyl)pyrimidine. Aminoimidazole ribotide + S-Adenosyl-L-methionine <=> 4-Amino-2-methyl-5-(phosphooxymethyl)pyrimidine + 5'-Deoxyadenosine + L-Methionine + Formate + CO (R03472, EC 4.1.99.17). Catalysed by phosphomethylpyrimidine synthase: thiC (PMM1611).
Step 7: 4-Amino-2-methyl-5-(phosphooxymethyl)pyrimidine <=> 4-Amino-5-hydroxymethyl-2-methylpyrimidine diphosphate. ATP + 4-Amino-2-methyl-5-(phosphooxymethyl)pyrimidine <=> ADP + 4-Amino-5-hydroxymethyl-2-methylpyrimidine diphosphate (R04509, EC 2.7.4.7). Catalysed by hydroxymethylpyrimidine/phosphomethylpyrimidine kinase: thiD (PMM0358).
Step 8: 4-Amino-5-hydroxymethyl-2-methylpyrimidine diphosphate + 2-(2-Carboxy-4-methylthiazol-5-yl)ethyl phosphate <=> Thiamin monophosphate. 4-Amino-5-hydroxymethyl-2-methylpyrimidine diphosphate + 2-(2-Carboxy-4-methylthiazol-5-yl)ethyl phosphate <=> Thiamin monophosphate + Diphosphate + CO2 (R10712, EC 2.5.1.3). Catalysed by thiamine-phosphate pyrophosphorylase: thiE (PMM1274).
Step 9: Thiamin monophosphate <=> Thiamin diphosphate. ATP + Thiamin monophosphate <=> ADP + Thiamin diphosphate (R00617, EC 2.7.4.16). Catalysed by thiamine-monophosphate kinase: thiL (PMM0024).

## CDP-Tyv biosynthesis, Glc-1P => CDP-Par => CDP-Tyv (module M01029, partly present)
Step 1: D-Glucose 1-phosphate <=> CDP-glucose. CTP + D-Glucose 1-phosphate <=> Diphosphate + CDP-glucose (R00956, EC 2.7.7.33). Catalysed by glucose-1-phosphate cytidylyltransferase: ddhA (PMM1204).
Step 2: CDP-glucose <=> CDP-4-dehydro-6-deoxy-D-glucose. CDP-glucose <=> CDP-4-dehydro-6-deoxy-D-glucose + H2O (R02426, EC 4.2.1.45). Catalysed by CDP-glucose 4,6-dehydratase: rfbG (PMM1203).
Step 3: CDP-4-dehydro-6-deoxy-D-glucose <=> CDP-4-dehydro-3,6-dideoxy-D-glucose. CDP-4-dehydro-3,6-dideoxy-D-glucose + NAD+ + H2O <=> CDP-4-dehydro-6-deoxy-D-glucose + NADH + H+ (R03391, EC 1.17.1.1). Catalysed by CDP-4-dehydro-6-deoxyglucose reductase, E1: PMM1205. Alternatively: CDP-4-dehydro-3,6-dideoxy-D-glucose + NADP+ + H2O <=> CDP-4-dehydro-6-deoxy-D-glucose + NADPH + H+ (R03392, EC 1.17.1.1). Catalysed by CDP-4-dehydro-6-deoxyglucose reductase, E1: PMM1205.
Step 4: CDP-4-dehydro-3,6-dideoxy-D-glucose <=> CDP-3,6-dideoxy-D-glucose. Reaction R04265. No gene is listed for this step.
Step 5: CDP-3,6-dideoxy-D-glucose <=> CDP-3,6-dideoxy-D-mannose (R04266, EC 5.1.3.10). Catalysed by CDP-paratose 2-epimerase: PMM1201.

## Deoxyribonucleotide biosynthesis, ADP/GDP/CDP/UDP => dATP/dGTP/dCTP/dUTP (module M00053, partly present)
Step 1: ADP <=> dADP. Reaction R02017. No gene is listed for this step.
Step 2: dADP <=> dATP. ATP + dADP <=> ADP + dATP (R01137, EC 2.7.4.6). Catalysed by nucleoside-diphosphate kinase: PMM0046.
Step 3: New starting compound: GDP <=> dGDP. Reaction R02019. No gene is listed for this step.
Step 4: dGDP <=> dGTP. ATP + dGDP <=> ADP + dGTP (R01857, EC 2.7.4.6). Catalysed by nucleoside-diphosphate kinase: PMM0046.
Step 5: New starting compound: CDP <=> dCDP. Reaction R02024. No gene is listed for this step.
Step 6: dCDP <=> dCTP. ATP + dCDP <=> ADP + dCTP (R02326, EC 2.7.4.6). Catalysed by nucleoside-diphosphate kinase: PMM0046.
Step 7: New starting compound: UDP <=> dUDP. Reaction R02018. No gene is listed for this step.
Step 8: dUDP <=> dUTP. ATP + dUDP <=> ADP + dUTP (R02331, EC 2.7.4.6). Catalysed by nucleoside-diphosphate kinase: PMM0046.

## Pyridoxal phosphate biosynthesis, erythrose-4P => pyridoxal-P (module M00124, partly present)
Step 1: D-Erythrose 4-phosphate <=> 4-Phospho-D-erythronate. Reaction R01825. No gene is listed for this step.
Step 2: 4-Phospho-D-erythronate <=> 2-Oxo-3-hydroxy-4-phosphobutanoate. Reaction R04210. No gene is listed for this step.
Step 3: 2-Oxo-3-hydroxy-4-phosphobutanoate <=> O-Phospho-4-hydroxy-L-threonine. Reaction R05085. No gene is listed for this step.
Step 4: O-Phospho-4-hydroxy-L-threonine <=> 2-Amino-3-oxo-4-phosphonooxybutyrate. O-Phospho-4-hydroxy-L-threonine + NAD+ <=> 2-Amino-3-oxo-4-phosphonooxybutyrate + NADH + H+ (R05681, EC 1.1.1.262). Catalysed by 4-hydroxythreonine-4-phosphate dehydrogenase: pdxA (PMM0028).
Step 5: 2-Amino-3-oxo-4-phosphonooxybutyrate <=> 3-Amino-2-oxopropyl phosphate. 2-Amino-3-oxo-4-phosphonooxybutyrate <=> 3-Amino-2-oxopropyl phosphate + CO2 (R07406, EC 1.1.1.262). Catalysed by 4-hydroxythreonine-4-phosphate dehydrogenase: pdxA.
Step 6: 3-Amino-2-oxopropyl phosphate <=> Pyridoxine phosphate. 3-Amino-2-oxopropyl phosphate + 1-Deoxy-D-xylulose 5-phosphate <=> Pyridoxine phosphate + Orthophosphate + 2 H2O (R05838, EC 2.6.99.2). Catalysed by pyridoxine 5-phosphate synthase: pdxJ (PMM1107).
Step 7: Pyridoxine phosphate <=> Pyridoxal phosphate. Pyridoxine phosphate + Oxygen <=> Hydrogen peroxide + Pyridoxal phosphate (R00278, EC 1.4.3.5). Catalysed by pyridoxamine 5'-phosphate oxidase: PMM1358.

## Pyrimidine deoxyribonucleotide biosynthesis, UDP => dTTP (module M00938, partly present)
Step 1: UDP <=> dUDP. Reaction R02018. No gene is listed for this step.
Step 2: dUDP <=> dUTP. Reaction R02331 (PMM0046), as in step 8 of module M00053.
Step 3: dUTP <=> dUMP. Reaction R02100. No gene is listed for this step.
Step 4: dUMP <=> dTMP. 5,10-Methylenetetrahydrofolate + dUMP + NADPH + H+ <=> Tetrahydrofolate + dTMP + NADP+ (R06613, EC 2.1.1.148). Catalysed by thymidylate synthase (FAD): PMM0243.
Step 5: dTMP <=> dTDP. ATP + dTMP <=> ADP + dTDP (R02094, EC 2.7.4.9). Catalysed by dTMP kinase: PMM0130.
Step 6: dTDP <=> dTTP. ATP + dTDP <=> ADP + dTTP (R02093, EC 2.7.4.6). Catalysed by nucleoside-diphosphate kinase: PMM0046.

## Adenine ribonucleotide degradation, AMP => Urate (module M00958, partly present)
Step 1: AMP <=> IMP. Reaction R00181. No gene is listed for this step.
Step 2: IMP <=> Inosine. IMP + H2O <=> Inosine + Orthophosphate (R01126, EC 3.1.3.5). Catalysed by 5'/3'-nucleotidase: surE (PMM1271).
Step 3: From the substrate of step 1: AMP <=> Adenosine. AMP + H2O <=> Adenosine + Orthophosphate (R00183, EC 3.1.3.5). Catalysed by 5'/3'-nucleotidase: surE.
Step 4: Adenosine <=> Inosine. Adenosine + H2O <=> Inosine + Ammonia (R01560, EC 3.5.4.4). Catalysed by purine-nucleoside/S-methyl-5'-thioadenosine phosphorylase / adenosine deaminase: PMM0528.
Step 5: Inosine <=> Hypoxanthine. Inosine + Orthophosphate <=> Hypoxanthine + alpha-D-Ribose 1-phosphate (R01863, EC 2.4.2.1). Catalysed by purine-nucleoside/S-methyl-5'-thioadenosine phosphorylase / adenosine deaminase: PMM0528.
Step 6: Hypoxanthine <=> Xanthine. Reaction R01768 or R01769. No gene is listed for this step.
Step 7: Xanthine <=> Urate. Reaction R02103 or R02107. No gene is listed for this step.

## Phenylalanine biosynthesis, chorismate => phenylpyruvate => phenylalanine (module M00024, partly present)
Step 1: Chorismate <=> Prephenate (R01715, EC 5.4.99.5). Catalysed by chorismate mutase: tyrA (PMM1181).
Step 2: Prephenate <=> Phenylpyruvate. Prephenate <=> Phenylpyruvate + H2O + CO2 (R01373, EC 4.2.1.51). Catalysed by prephenate dehydratase: pheA (PMM1504).
Step 3: Phenylpyruvate <=> L-Phenylalanine. L-Phenylalanine + 2-Oxoglutarate <=> Phenylpyruvate + L-Glutamate (R00694, EC 2.6.1.1, 2.6.1.9). Catalysed by aspartate aminotransferase: aspC (PMM0674); histidinol-phosphate aminotransferase: hisC.

## C10-C20 isoprenoid biosynthesis, bacteria (module M00364, partly present)
Step 1: Dimethylallyl diphosphate + Isopentenyl diphosphate <=> Geranyl diphosphate. Dimethylallyl diphosphate + Isopentenyl diphosphate <=> Diphosphate + Geranyl diphosphate (R01658, EC 2.5.1.1). Catalysed by geranylgeranyl diphosphate synthase, type II: crtE (PMM1070).
Step 2: Geranyl diphosphate + Isopentenyl diphosphate <=> trans,trans-Farnesyl diphosphate. Geranyl diphosphate + Isopentenyl diphosphate <=> Diphosphate + trans,trans-Farnesyl diphosphate (R02003, EC 2.5.1.10). Catalysed by geranylgeranyl diphosphate synthase, type II: crtE.
Step 3: trans,trans-Farnesyl diphosphate + Isopentenyl diphosphate <=> Geranylgeranyl diphosphate. trans,trans-Farnesyl diphosphate + Isopentenyl diphosphate <=> Diphosphate + Geranylgeranyl diphosphate (R02061, EC 2.5.1.29). Catalysed by geranylgeranyl diphosphate synthase, type II: crtE.

## C1-unit interconversion, prokaryotes (module M00140, partly present)
Step 1: Tetrahydrofolate <=> 5,10-Methylenetetrahydrofolate. Reaction R00945 (glyA), as in step 6 of module M00532.
Step 2: 5,10-Methylenetetrahydrofolate <=> 5,10-Methenyltetrahydrofolate. 5,10-Methylenetetrahydrofolate + NADP+ <=> 5,10-Methenyltetrahydrofolate + NADPH (R01220, EC 1.5.1.5). Catalysed by methylenetetrahydrofolate dehydrogenase (NADP+) / methenyltetrahydrofolate cyclohydrolase: folD (PMM1069).
Step 3: 5,10-Methenyltetrahydrofolate <=> 10-Formyltetrahydrofolate. 5,10-Methenyltetrahydrofolate + H2O <=> 10-Formyltetrahydrofolate + H+ (R01655, EC 3.5.4.9). Catalysed by methylenetetrahydrofolate dehydrogenase (NADP+) / methenyltetrahydrofolate cyclohydrolase: folD.
Step 4: 10-Formyltetrahydrofolate <=> Tetrahydrofolate. Reaction R00943. No gene is listed for this step.

## Pantothenate biosynthesis, valine/L-aspartate => pantothenate (module M00119, partly present)
Step 1: L-Valine <=> 3-Methyl-2-oxobutanoic acid. Reaction R01214 (ilvE), as in step 5 of module M00019.
Step 2: 3-Methyl-2-oxobutanoic acid <=> 2-Dehydropantoate. 5,10-Methylenetetrahydrofolate + 3-Methyl-2-oxobutanoic acid + H2O <=> Tetrahydrofolate + 2-Dehydropantoate (R01226, EC 2.1.2.11). Catalysed by 3-methyl-2-oxobutanoate hydroxymethyltransferase: panB (PMM1310).
Step 3: 2-Dehydropantoate <=> (R)-Pantoate. Reaction R02472. No gene is listed for this step.
Step 4: New starting compound: L-Aspartate <=> beta-Alanine. Reaction R00489. No gene is listed for this step.
Step 5: (R)-Pantoate + beta-Alanine <=> Pantothenate. ATP + (R)-Pantoate + beta-Alanine <=> AMP + Diphosphate + Pantothenate (R02473, EC 6.3.2.1). Catalysed by pantoate ligase / CMP/dCMP kinase: panC (PMM1590).

## Isoleucine biosynthesis, pyruvate => 2-oxobutanoate (module M00535, partly present)
Step 1: Pyruvate <=> (R)-2-Methylmalate. Reaction R07399. No gene is listed for this step.
Step 2: (R)-2-Methylmalate <=> 2-Methylmaleate. (R)-2-Methylmalate <=> 2-Methylmaleate + H2O (R03896, EC 4.2.1.35). Catalysed by 3-isopropylmalate/(R)-2-methylmalate dehydratase large subunit: leuC; 3-isopropylmalate/(R)-2-methylmalate dehydratase small subunit: leuD.
Step 3: 2-Methylmaleate <=> D-erythro-3-Methylmalate. 2-Methylmaleate + H2O <=> D-erythro-3-Methylmalate (R03898, EC 4.2.1.35). Catalysed by 3-isopropylmalate/(R)-2-methylmalate dehydratase large subunit: leuC; 3-isopropylmalate/(R)-2-methylmalate dehydratase small subunit: leuD.
Step 4: D-erythro-3-Methylmalate <=> 2-Oxobutanoate. 2-Oxobutanoate + CO2 + NADH + H+ <=> D-erythro-3-Methylmalate + NAD+ (R00994, EC 1.1.1.85). Catalysed by 3-isopropylmalate dehydrogenase: leuB.

## Thiamine salvage pathway, HMP/HET => TMP (module M00899, partly present)
Step 1: 5-(2-Hydroxyethyl)-4-methylthiazole <=> 4-Methyl-5-(2-phosphooxyethyl)thiazole. Reaction R04448. No gene is listed for this step.
Step 2: New starting compound: 4-Amino-5-hydroxymethyl-2-methylpyrimidine <=> 4-Amino-2-methyl-5-(phosphooxymethyl)pyrimidine. ATP + 4-Amino-5-hydroxymethyl-2-methylpyrimidine <=> ADP + 4-Amino-2-methyl-5-(phosphooxymethyl)pyrimidine (R03471, EC 2.7.1.49). Catalysed by hydroxymethylpyrimidine/phosphomethylpyrimidine kinase: thiD.
Step 3: 4-Amino-2-methyl-5-(phosphooxymethyl)pyrimidine <=> 4-Amino-5-hydroxymethyl-2-methylpyrimidine diphosphate. Reaction R04509 (thiD), as in step 7 of module M00895.
Step 4: 4-Amino-5-hydroxymethyl-2-methylpyrimidine diphosphate + 4-Methyl-5-(2-phosphooxyethyl)thiazole <=> Thiamin monophosphate. 4-Amino-5-hydroxymethyl-2-methylpyrimidine diphosphate + 4-Methyl-5-(2-phosphooxyethyl)thiazole <=> Diphosphate + Thiamin monophosphate (R03223, EC 2.5.1.3). Catalysed by thiamine-phosphate pyrophosphorylase: thiE.

## Methionine degradation (module M00035, partly present)
Step 1: L-Methionine <=> S-Adenosyl-L-methionine. Orthophosphate + Diphosphate + S-Adenosyl-L-methionine <=> ATP + L-Methionine + H2O (R00177, EC 2.5.1.6). Catalysed by S-adenosylmethionine synthetase: metK (PMM0311).
Step 2: S-Adenosyl-L-methionine <=> S-Adenosyl-L-homocysteine. Reaction R04858. No gene is listed for this step.
Step 3: S-Adenosyl-L-homocysteine <=> L-Homocysteine. S-Adenosyl-L-homocysteine + H2O <=> Adenosine + L-Homocysteine (R00192, EC 3.13.2.1). Catalysed by adenosylhomocysteinase: ahcY (PMM1625).
Step 4: L-Serine + L-Homocysteine <=> L-Cystathionine. Reaction R01290. No gene is listed for this step.

## Acylglycerol degradation (module M00098, partly present)
Step 1: Triacylglycerol <=> 1,2-Diacyl-sn-glycerol. Triacylglycerol + H2O <=> 1,2-Diacyl-sn-glycerol + Fatty acid (R02250, EC 3.1.1.3). Catalysed by triacylglycerol lipase: PMM0592.
Step 2: 1,2-Diacyl-sn-glycerol <=> 1-Acylglycerol. 1,2-Diacyl-sn-glycerol + H2O <=> 1-Acylglycerol + Fatty acid (R02687, EC 3.1.1.3). Catalysed by triacylglycerol lipase: PMM0592.
Step 3: 1-Acylglycerol <=> Glycerol. Reaction R01351. No gene is listed for this step.

## Glycogen degradation, glycogen => glucose-6P (module M00855, partly present)
Step 1: Starch <=> D-Glucose 1-phosphate. Starch + Orthophosphate <=> Amylose + D-Glucose 1-phosphate (R02111, EC 2.4.1.1). Catalysed by glycogen phosphorylase: PMM1601; 4-alpha-glucanotransferase: malQ (PMM1081).
Step 2: D-Glucose 1-phosphate <=> D-Glucose 6-phosphate (R08639, EC 5.4.2.2). Catalysed by phosphoglucomutase: pgm.

## Guanine ribonucleotide degradation, GMP => Urate (module M00959, partly present)
Step 1: GMP <=> Guanosine. GMP + H2O <=> Guanosine + Orthophosphate (R01227, EC 3.1.3.5). Catalysed by 5'/3'-nucleotidase: surE.
Step 2: Guanosine <=> Guanine. Guanosine + Orthophosphate <=> Guanine + alpha-D-Ribose 1-phosphate (R02147, EC 2.4.2.1). Catalysed by purine-nucleoside/S-methyl-5'-thioadenosine phosphorylase / adenosine deaminase: PMM0528.
Step 3: Guanine <=> Xanthine. Reaction R01676. No gene is listed for this step.
